KBase model GCF_000196175.1: Streptomycin biosynthesis
Organism: Bdellovibrio bacteriovorus HD100
6 reactions and 4 genes.
The model file names no subsystems; reactions are grouped by the subsystem or pathway that their identifiers have in BiGG, VMH, KEGG or MetaCyc, so a group may be only a fragment of its pathway.

1. dTTP:alpha-D-glucose-1-phosphate thymidylyltransferase (rxn01675_c0), EC 2.7.7.24
   Glucose-1-phosphate + TTP <=> PPi + dTDPglucose  (cytosol)
   Genes: rfbA [BD_RS08505]

2. dTDPglucose 4,6-hydro-lyase (rxn01997_c0), EC 4.2.1.46
   dTDPglucose => H2O + dTDP-4-oxo-6-deoxy-D-glucose  (cytosol)
   Genes: rfbB [BD_RS08500]

3. dTDP-4-dehydro-6-deoxy-D-glucose 3,5-epimerase (rxn02000_c0), EC 5.1.3.13
   dTDP-4-oxo-6-deoxy-D-glucose => dTDP-4-oxo-L-rhamnose  (cytosol)

4. dTDP-6-deoxy-L-mannose:NADP+ 4-oxidoreductase (rxn02003_c0), EC 1.1.1.133
   NADPH + H+ + dTDP-4-oxo-L-rhamnose => NADP + dTDP-rhamnose  (cytosol)

5. 1D-myo-Inositol 3-phosphate phosphohydrolase (rxn00883_c0), EC 3.1.3.25
   H2O + Inositol 3-phosphate => Phosphate + L-Inositol  (cytosol)
   Genes: BD_RS15265

6. ATP:D-glucose 6-phosphotransferase (rxn00216_c0), EC 2.7.1.1, 2.7.1.2
   ATP + D-Glucose <=> ADP + H+ + D-glucose-6-phosphate  (cytosol)
   Genes: BD_RS05570